iPfu, Genome-scale metabolic model of Pyrococcus furiosus Strain DSM 3638 (zhanglab/GEM-iPfu): "Nucleotide metabolism"
Organism: an organism or community that the file does not name
52 reactions and 33 genes.

1. ATP diphosphate-lyase (cyclizing, EC 4.6.1.1
   ATP <-> Diphosphate + 3',5'-Cyclic AMP (cAMP)  (cytosol)
   Genes: PF1859

2. ATP:AMP phosphotransferase, EC 2.7.4.3
   ATP + AMP -> 2 ADP  (cytosol)
   Genes: PF1045

3. ATP:UDP phosphotransferase, EC 2.7.4.6
   ATP + UDP -> ADP + UTP  (cytosol)
   Genes: PF0931

4. UTP:ammonia ligase (ADP-forming), EC 6.3.4.2
   ATP + Ammonia + UTP -> ADP + Phosphate + CTP  (cytosol)
   Genes: PF1839

5. ATP:CDP phosphotransferase, EC 2.7.4.6
   ATP + CDP <-> ADP + CTP  (cytosol)
   Genes: PF0931

6. UTP:L-glutamine amido-ligase (ADP-forming), EC 6.3.4.2
   H2O + ATP + L-Glutamine (Gln-L) + UTP -> ADP + Phosphate + L-Glutamic acid (Glu-L) + CTP  (cytosol)
   Genes: PF1839

7. ATP:GDP phosphotransferase, EC 2.7.4.6
   ATP + GDP <-> ADP + GTP  (cytosol)
   Genes: PF0931

8. GTP diphosphate-lyase (cyclizing, EC 4.6.1.1, 4.6.1.2
   GTP <-> Diphosphate + 3',5'-Cyclic GMP (cGMP)  (cytosol)
   Genes: PF1859

9. ATP:CMP phosphotransferase, EC 2.7.4.14, 2.7.4.25
   ATP + CMP <-> ADP + CDP  (cytosol)
   Genes: PF0820

10. Orotidine-5-phosphate (OMP) carboxylyase, EC 4.1.1.23
   Orotidine 5'-phosphate -> CO2 + UMP  (cytosol)
   Genes: PF1114
   Evidence: PMID 21317259

11. ATP:UMP phosphotransferase, EC 2.7.4.22
   ATP + UMP <-> ADP + UDP  (cytosol)
   Genes: PF1407
   Evidence: PMID 16095620
   Note: "This enzyme is strictly specific for UMP as substrate and is used by prokaryotes in the de novo synthesis of pyrimidines, in contrast to eukaryotes, which use the dual-specificity enzyme UMP/CMP kinase (EC 2.7.4.14) for the same purpose."

12. uracil hydro-lyase (adding D-ribose 5-phosphate, EC 4.2.1.70
   Uracil + alpha-D-Ribose 5-phosphate (R5P) <-> H2O + Pseudouridine 5'-phosphate  (cytosol)
   Genes: PF0918 or PF1785

13. ATP:dAMP phosphotransferase, EC 2.7.4.3, 2.7.4.11
   ATP + dAMP -> ADP + dADP  (cytosol)
   Genes: PF1045

14. ATP:dADP phosphotransferase, EC 2.7.4.6
   ATP + dADP <-> ADP + dATP  (cytosol)
   Genes: PF0931

15. adenylate kinase (d form)
   dATP + dAMP -> 2 dADP  (cytosol)
   Genes: PF1045

16. ATP:thymidine 5-phosphotransferase, EC 2.7.1.21
   ATP + Thymidine -> ADP + dTMP  (cytosol)
   Genes: PF1730

17. ATP:dTMP phosphotransferase, EC 2.7.4.9, 2.7.4.12
   ATP + dTMP <-> ADP + dTDP  (cytosol)
   Genes: PF1730

18. ATP:dTDP phosphotransferase, EC 2.7.4.6
   ATP + dTDP <-> ADP + dTTP  (cytosol)
   Genes: PF0931

19. dCMP aminohydrolase, EC 3.5.4.12
   H2O + dCMP <-> Ammonia + dUMP  (cytosol)
   Genes: PF1598

20. ATP:dCMP phosphotransferase, EC 2.7.4.14, 2.7.4.25
   ATP + dCMP <-> ADP + dCDP  (cytosol)
   Genes: PF0820

21. ATP:dCDP phosphotransferase, EC 2.7.4.6
   ATP + dCDP <-> ADP + dCTP  (cytosol)
   Genes: PF0931

22. ATP:dGDP phosphotransferase, EC 2.7.4.6
   ATP + dGDP <-> ADP + dGTP  (cytosol)
   Genes: PF0931

23. Orotidine-5-phosphate:diphosphate phospho-alpha-D-ribosyl-transferase, EC 2.4.2.10
   Diphosphate + Orotidine 5'-phosphate <-> 5-Phospho-alpha-D-ribose 1-diphosphate (PRPP) + Orotate  (cytosol)
   Genes: PF1034

24. IMP:diphosphate phospho-D-ribosyltransferase, EC 2.4.2.8
   5-Phospho-alpha-D-ribose 1-diphosphate (PRPP) + Hypoxanthine <-> Diphosphate + IMP  (cytosol)
   Genes: PF1950

25. IMP:NAD+ oxidoreductase, EC 1.1.1.205
   H2O + NAD + IMP <-> NADH + Proton (H+) + Xanthosine 5'-phosphate  (cytosol)
   Genes: PF1794

26. Guanosine 5'-monophosphate synthetase, unit of ATP pyrophosphatase (GMPS-ATPPase), EC 6.3.5.2
   ATP + Ammonia + Xanthosine 5'-phosphate -> Diphosphate + AMP + GMP  (cytosol)
   Genes: PF1515
   Evidence: PMID 19900465

27. GMP:diphosphate 5-phospho-alpha-D-ribosyltransferase, EC 2.4.2.7, 2.4.2.8, 2.4.2.22
   Diphosphate + GMP <-> 5-Phospho-alpha-D-ribose 1-diphosphate (PRPP) + Guanine  (cytosol)
   Genes: PF1950

28. XMP:pyrophosphate phosphoribosyltransferase, EC 2.4.2.8, 2.4.2.22
   Diphosphate + Xanthosine 5'-phosphate <-> 5-Phospho-alpha-D-ribose 1-diphosphate (PRPP) + Xanthine  (cytosol)
   Genes: PF1950

29. Guanosine 5'-monophosphate synthetase (GMPS), EC 6.3.5.2
   H2O + ATP + L-Glutamine (Gln-L) + Xanthosine 5'-phosphate -> Diphosphate + AMP + L-Glutamic acid (Glu-L) + GMP  (cytosol)
   Genes: PF1515 and PF1516
   Evidence: PMID 19900465
   Note: "R01231=R01230+R00256"

30. dihydroorotic acid dehydrogenase (f420)
   (S)-Dihydroorotate + coenzyme ferredoxin 420-2 (oxidized) <-> Orotate + coenzyme ferredoxin 420-2 (reduced)  (cytosol)
   Genes: PF0188 and PF1539

31. (S)-dihydroorotate amidohydrolase, EC 3.5.2.3
   H2O + (S)-Dihydroorotate <-> N-Carbamoyl-L-aspartate (Cbasp)  (cytosol)
   Genes: PF0189

32. ATP:dUDP phosphotransferase, EC 2.7.4.6
   ATP + dUDP -> ADP + dUTP  (cytosol)
   Genes: PF0931

33. XTP pyrophosphohydrolase (XTPase), EC 3.6.1.66
   H2O + XTP -> Diphosphate + Xanthosine 5'-phosphate  (cytosol)
   Genes: PF0249
   Evidence: PMID 10404228
   Note: "Biochemical analysis shows that this enzyme in Methanocaldococcus jannaschii (MJ_0226) is a novel nucleotide triphosphatase that can efficiently hydrolyze nonstandard nucleotides such as XTP to XMP or ITP to IMP, but not the standard nucleotides. Xanthine triphosphate (XTP) is so far the best substrate for Mj0226 protein, followed by ITP, GTP or dGTP, both of which are hydrolyzed ~100-fold less efficiently than XTP, and, finally, ATP, CTP, and TTP, which are hydrolyzed the least well. dITP is proposed to be similar to ITP. [pmid:10404228]"

34. ATP:dIDP phosphotransferase, EC 2.7.4.6
   ATP + dIDP <-> ADP + dITP  (cytosol)
   Genes: PF0931

35. 5-Phospho-D-ribosylamine:glycine ligase (ADP-forming), EC 6.3.4.13
   ATP + L-Glycine (Gly-L) + 5-Phospho-beta-D-ribosylamine (Pram) -> ADP + Phosphate + N1-(5-Phospho-D-ribosyl)glycinamide (GAR)  (cytosol)
   Genes: PF0422

36. Acetyl-CoA:ribosomal-protein-L-alanine N-acetyltransferase, EC 2.3.1.128
   Acetyl-CoA (AcCoA) + Ribosomal-protein L-alanine <-> Coenzyme A (CoA) + Ribosomal-protein N-acetyl-L-alanine  (cytosol)
   Genes: PF0267
   Note: "generic reaction"

37. 5-Methylthio-5-deoxy-D-ribose-1-phosphate ketol-isomerase, EC 5.3.1.23
   5-Methylthio-5-deoxy-D-ribose 1-phosphate <-> 5-Methylthio-5-deoxy-D-ribulose 1-phosphate  (cytosol)
   Genes: PF1349

38. 5-Phosphoribosylformylglycinamide:L-glutamine amido-ligase (ADP-forming), EC 6.3.5.3
   H2O + ATP + L-Glutamine (Gln-L) + N2-Formyl-N1-(5-phospho-D-ribosyl)glycinamide (FGAR) -> ADP + Phosphate + L-Glutamic acid (Glu-L) + 2-(Formamido)-N1-(5-phospho-D-ribosyl)acetamidine  (cytosol)
   Genes: PF0199 and (PF0197 or PF0198)

39. 2-(Formamido)-N1-(5-phosphoribosyl)acetamidine cyclo-ligase (ADP-forming), EC 6.3.3.1
   ATP + 2-(Formamido)-N1-(5-phospho-D-ribosyl)acetamidine -> ADP + Phosphate + 5-amino-1-(5-phospho-D-ribosyl)imidazole  (cytosol)
   Genes: PF0431

40. 5-carboxyamino-1-(5-phospho-D-ribosyl)imidazole carboxymutase, EC 5.4.99.18
   5-Carboxyamino-1-(5-phospho-D-ribosyl)imidazole <-> 5-amino-1-(5-phospho-D-ribosyl)imidazole-4-carboxylate  (cytosol)
   Genes: PF0427

41. 1-(5-Phosphoribosyl)-5-amino-4-carboxyimidazole:L-aspartate ligase (ADP-forming), EC 6.3.2.6
   ATP + L-Aspartic acid (Asp-L) + 5-amino-1-(5-phospho-D-ribosyl)imidazole-4-carboxylate <-> ADP + Phosphate + (S)-2-[5-Amino-1-(5-phospho-D-ribosyl)imidazole-4-carboxamido]succinate  (cytosol)
   Genes: PF0153

42. 1-(5-Phosphoribosyl)-5-amino-4-(N-succinocarboxamide)-imidazole AMP-lyase, EC 4.3.2.2
   (S)-2-[5-Amino-1-(5-phospho-D-ribosyl)imidazole-4-carboxamido]succinate <-> Fumarate + 5-Amino-1-(5-Phospho-D-ribosyl)imidazole-4-carboxamide  (cytosol)
   Genes: PF0667

43. 5-Formaminoimidazole-4-carboxamide-1-beta-d-ribofuranosyl 5'-monophosphate synthetase (PurP II or III), EC 6.3.4.23
   ATP + Formate (For) + 5-Amino-1-(5-Phospho-D-ribosyl)imidazole-4-carboxamide -> ADP + Phosphate + 5-Formamido-1-(5-phospho-D-ribosyl)imidazole-4-carboxamide  (cytosol)
   Genes: PF0421 or PF1517
   Evidence: PMID 18069798, 30785193

44. (6R)-6beta-hydroxy-1,4,5,6-tetrahydronicotinamide-adenine-dinucleotide 6-epimerase, EC 5.1.99.6
   (6R)-6beta-Hydroxy-1,4,5,6-tetrahydronicotinamide-adenine dinucleotide <-> (6S)-6beta-Hydroxy-1,4,5,6-tetrahydronicotinamide-adenine dinucleotide  (cytosol)
   Genes: PF0200

45. (6S)-6beta-hydroxy-1,4,5,6-tetrahydronicotinamide-adenine-dinucleotide hydro-lyase (ADP-hydrolysing, EC 4.2.1.136
   ADP + (6S)-6beta-Hydroxy-1,4,5,6-tetrahydronicotinamide-adenine dinucleotide <-> NADH + Phosphate + AMP  (cytosol)
   Genes: PF0200

46. (6R)-6beta-hydroxy-1,4,5,6-tetrahydronicotinamide-adenine-dinucleotide-phosphate 6-epimerase, EC 5.1.99.6
   (6R)-6beta-Hydroxy-1,4,5,6-tetrahydronicotinamide-adenine dinucleotide phosphate <-> (6S)-6beta-Hydroxy-1,4,5,6-tetrahydronicotinamide-adenine dinucleotide phosphate  (cytosol)
   Genes: PF0200

47. (6S)-6beta-hydroxy-1,4,5,6-tetrahydronicotinamide-adenine-dinucleotide-phosphate hydro-lyase (ADP-hydrolysing, EC 4.2.1.136
   ADP + (6S)-6beta-Hydroxy-1,4,5,6-tetrahydronicotinamide-adenine dinucleotide phosphate <-> NADPH + Phosphate + AMP  (cytosol)
   Genes: PF0200

48. Adenylate kinase (Inorganic triphosphate)
   AMP + Inorganic triphosphate -> ADP + Diphosphate  (cytosol)
   Genes: PF1045

49. adentylate kinase (GTP)
   AMP + GTP -> ADP + GDP  (cytosol)
   Genes: PF1045

50. ATP:IDP phosphotransferase, EC 2.7.4.6
   ATP + IDP <-> ADP + ITP  (cytosol)
   Genes: PF0931

51. ITP:cytidine 5-phosphotransferase, EC 2.7.1.48
   ITP + Cytidine <-> CMP + IDP  (cytosol)
   Genes: PF0820

52. adentylate kinase (ITP)
   AMP + ITP -> ADP + IDP  (cytosol)
   Genes: PF1045

Genes: PF1859, PF1045, PF0931, PF1407, PF0820, PF1839, PF1114, PF0918, PF1785, PF1794, PF1950, PF1515, PF1516, PF1730, PF1598, PF1034, PF0189, PF0249, PF0422, PF0431, PF0267, PF1349, PF0199, PF0197, PF0198, PF0667, PF0153, PF0421, PF1517, PF0427, PF0200, PF0188, PF1539